One subsystem of Rm1021_BL225C (diCenzo-GC/S_meliloti_pSymA_swapping), a genome-scale metabolic model of an organism or community that the file does not name: 227 reactions and 442 genes (part 3 of 3).
The model file names no subsystems; reactions are grouped by the subsystem or pathway that their identifiers have in BiGG, VMH, KEGG or MetaCyc, so a group may be only a fragment of its pathway.

125. Acetic Acid transport via diffusion
   Acetate [extracellular] → Acetate [cytoplasm]

126. Formic Acid transport via diffusion
   Formate [extracellular] → Formate [cytoplasm]

127. formate dehydrogenase (quinone-8: 2 protons), EC 1.2.2.1
   Ubiquinone-8 [cytoplasm] + 3 H+ [cytoplasm] + Formate [cytoplasm] → 2 H+ [extracellular] + CO2 [cytoplasm] + Ubiquinol-8 [cytoplasm]
   Genes: (Annotated_BL225C.CDS.10927 and Annotated_BL225C.CDS.10928 and Annotated_BL225C.CDS.10929 and Annotated_BL225C.CDS.10930) or False

128. L-phenylalanine ABC transport
   L-Phenylalanine [extracellular] + H2O [cytoplasm] + ATP [cytoplasm] → H+ [cytoplasm] + Phosphate [cytoplasm] + ADP [cytoplasm] + L-Phenylalanine [cytoplasm]
   Genes: (smc02118 and smc02119 and smc02120 and smc02121) or (smc02118 and smc02119 and smc02120 and smc02121)

129. L-tyrosine ABC transport
   L-Tyrosine [extracellular] + H2O [cytoplasm] + ATP [cytoplasm] → H+ [cytoplasm] + Phosphate [cytoplasm] + ADP [cytoplasm] + L-Tyrosine [cytoplasm]
   Genes: (smc02118 and smc02119 and smc02120 and smc02121) or (smc02118 and smc02119 and smc02120 and smc02121)

130. Sucrose ABC transport
   Sucrose [extracellular] + H2O [cytoplasm] + ATP [cytoplasm] → H+ [cytoplasm] + Phosphate [cytoplasm] + Sucrose [cytoplasm] + ADP [cytoplasm]
   Genes: ((Annotated_BL225C.CDS.13062 and Annotated_BL225C.CDS.13061 and Annotated_BL225C.CDS.13060 and Annotated_BL225C.CDS.13059) or (smc03061 and smc03062 and smc03063 and smc03065)) or ((smc03061 and smc03062 and smc03063 and smc03065))

131. D-fructose ABC transport
   D-Fructose [extracellular] + H2O [cytoplasm] + ATP [cytoplasm] → H+ [cytoplasm] + Phosphate [cytoplasm] + D-Fructose [cytoplasm] + ADP [cytoplasm]
   Genes: (smc02171 and smc02170 and smc02169) or (smc02171 and smc02170 and smc02169)

132. L-cysteine ABC transport
   L-Cysteine [extracellular] + H2O [cytoplasm] + ATP [cytoplasm] → H+ [cytoplasm] + Phosphate [cytoplasm] + ADP [cytoplasm] + L-Cysteine [cytoplasm]
   Genes: (smc02118 and smc02119 and smc02120 and smc02121) or (smc02118 and smc02119 and smc02120 and smc02121)

133. Glycerol ABC transport
   Glycerol [extracellular] + H2O [cytoplasm] + ATP [cytoplasm] → H+ [cytoplasm] + Phosphate [cytoplasm] + ADP [cytoplasm] + Glycerol [cytoplasm]
   Genes: (smc02514 and smc02515 and smc02516 and smc02517 and smc02518 and smc02519) or (smc02514 and smc02515 and smc02516 and smc02517 and smc02518 and smc02519)

134. D-alanine:sodium symport
   D-Alanine [extracellular] + Na+ [extracellular] → Na+ [cytoplasm] + D-Alanine [cytoplasm]
   Genes: smc04263 or smc04263

135. N-Acetyl-D-Glucosamine transport via diffusion
   N-Acetyl-D-glucosamine [extracellular] → N-Acetyl-D-glucosamine [cytoplasm]

136. Adenine transport via diffusion
   Adenine [extracellular] → Adenine [cytoplasm]

137. Acetoacetic Acid transport via diffusion
   Acetoacetate [extracellular] → Acetoacetate [cytoplasm]

138. Thymine transport via diffusion
   Thymine [extracellular] → Thymine [cytoplasm]

139. Agmatine ABC transport
   Agmatine [extracellular] + H2O [cytoplasm] + ATP [cytoplasm] → H+ [cytoplasm] + Phosphate [cytoplasm] + ADP [cytoplasm] + Agmatine [cytoplasm]
   Genes: (smc01652 and smc01653 and smc01654 and smc01655) or (smc01652 and smc01653 and smc01654 and smc01655)

140. Glycogen transport via diffusion
   Glycogen [extracellular] → Glycogen [cytoplasm]

141. D-cellobiose ABC transport
   CELB [extracellular] + H2O [cytoplasm] + ATP [cytoplasm] → H+ [cytoplasm] + Phosphate [cytoplasm] + CELB [cytoplasm] + ADP [cytoplasm]
   Genes: (smc04256 and smc04257 and smc04258 and smc04259) or (smc04256 and smc04257 and smc04258 and smc04259)

142. L-Lactic Acid transport via diffusion
   L-Lactate [extracellular] → L-Lactate [cytoplasm]

143. L-threonine ABC transport
   L-Threonine [extracellular] + H2O [cytoplasm] + ATP [cytoplasm] → H+ [cytoplasm] + Phosphate [cytoplasm] + ADP [cytoplasm] + L-Threonine [cytoplasm]
   Genes: (smc02118 and smc02119 and smc02120 and smc02121) or (smc02118 and smc02119 and smc02120 and smc02121)

144. 2-Aminoethanol transport via diffusion
   Aminoethanol [extracellular] → Aminoethanol [cytoplasm]

145. Adenosine transport via diffusion
   Adenosine [extracellular] → Adenosine [cytoplasm]

146. Thymidine transport via diffusion
   Thymidine [extracellular] → Thymidine [cytoplasm]

147. D-arabinose ABC transport
   D-Arabinose [extracellular] + H2O [cytoplasm] + ATP [cytoplasm] → H+ [cytoplasm] + Phosphate [cytoplasm] + ADP [cytoplasm] + D-Arabinose [cytoplasm]
   Genes: (Annotated_BL225C.CDS.11042 and Annotated_BL225C.CDS.11043 and Annotated_BL225C.CDS.11044 and Annotated_BL225C.CDS.11045) or False

148. D-glutamic acid transport via diffusion
   D-Glutamate [extracellular] → D-Glutamate [cytoplasm]

149. Methylamine transport via diffusion
   Methanamine [extracellular] → Methanamine [cytoplasm]

150. Protocatechuate ABC transport
   Protocatechuate [extracellular] + H2O [cytoplasm] + ATP [cytoplasm] → H+ [cytoplasm] + Phosphate [cytoplasm] + ADP [cytoplasm] + Protocatechuate [cytoplasm]
   Genes: (Annotated_BL225C.CDS.13462 and Annotated_BL225C.CDS.13463 and Annotated_BL225C.CDS.13464 and Annotated_BL225C.CDS.13465 and Annotated_BL225C.CDS.13466) or False

151. Guanine transport via diffusion
   Guanine [extracellular] → Guanine [cytoplasm]

152. alpha-D-lactose ABC transport
   LACT [extracellular] + H2O [cytoplasm] + ATP [cytoplasm] → H+ [cytoplasm] + Phosphate [cytoplasm] + ADP [cytoplasm] + LACT [cytoplasm]
   Genes: (Annotated_BL225C.CDS.13375 and Annotated_BL225C.CDS.13374 and Annotated_BL225C.CDS.13373 and Annotated_BL225C.CDS.13371) or False

153. Homoserine ABC transport
   L-Homoserine [extracellular] + H2O [cytoplasm] + ATP [cytoplasm] → H+ [cytoplasm] + Phosphate [cytoplasm] + ADP [cytoplasm] + L-Homoserine [cytoplasm]
   Genes: smc02219 and unknown genes

154. Inosine transport via diffusion
   Inosine [extracellular] → Inosine [cytoplasm]

155. Uridine ABC transport
   Uridine [extracellular] + H2O [cytoplasm] + ATP [cytoplasm] → H+ [cytoplasm] + Phosphate [cytoplasm] + ADP [cytoplasm] + Uridine [cytoplasm]
   Genes: (smc01823 and smc01825 and smc01826 and smc01827) or (smc01823 and smc01825 and smc01826 and smc01827)

156. L-citrulline ABC transport
   Citrulline [extracellular] + H2O [cytoplasm] + ATP [cytoplasm] → H+ [cytoplasm] + Phosphate [cytoplasm] + ADP [cytoplasm] + Citrulline [cytoplasm]
   Genes: Annotated_BL225C.CDS.12711 and Annotated_BL225C.CDS.12710 and Annotated_BL225C.CDS.12709 and unknown gene

157. D-glucosamine ABC transport
   GLUM [extracellular] + H2O [cytoplasm] + ATP [cytoplasm] → H+ [cytoplasm] + Phosphate [cytoplasm] + ADP [cytoplasm] + GLUM [cytoplasm]
   Genes: ((Annotated_BL225C.CDS.12674 and Annotated_BL225C.CDS.12673 and Annotated_BL225C.CDS.12672 and Annotated_BL225C.CDS.12671) or (Annotated_BL225C.CDS.12668 and Annotated_BL225C.CDS.12665 and Annotated_BL225C.CDS.12664 and Annotated_BL225C.CDS.12663) or unknown genes

158. gamma-Amino Butyric Acid transport via diffusion
   GABA [extracellular] → GABA [cytoplasm]

159. Urate transport via diffusion
   Urate [extracellular] → Urate [cytoplasm]

160. Guanosine transport via diffusion
   Guanosine [extracellular] → Guanosine [cytoplasm]

161. Histamine transport via diffusion
   Histamine [extracellular] → Histamine [cytoplasm]

162. D-mannitol ABC transport
   D-Mannitol [extracellular] + H2O [cytoplasm] + ATP [cytoplasm] → H+ [cytoplasm] + Phosphate [cytoplasm] + ADP [cytoplasm] + D-Mannitol [cytoplasm]
   Genes: (smc02514 and smc02515 and smc02516 and smc02517 and smc02518 and smc02519) or (smc02514 and smc02515 and smc02516 and smc02517 and smc02518 and smc02519)

163. D-aspartic acid transport via diffusion
   D-Aspartate [extracellular] → D-Aspartate [cytoplasm]

164. 5-Aminovaleric acid transport via diffusion
   5-Aminopentanoate [extracellular] → 5-Aminopentanoate [cytoplasm]

165. Cytidine transport via diffusion
   Cytidine [extracellular] → Cytidine [cytoplasm]

166. Tyramine transport via diffusion
   Tyramine [extracellular] → Tyramine [cytoplasm]

167. Formamide transport via diffusion
   Formamide [extracellular] → Formamide [cytoplasm]

168. D-raffinose ABC transport
   Melitose [extracellular] + H2O [cytoplasm] + ATP [cytoplasm] → H+ [cytoplasm] + Phosphate [cytoplasm] + ADP [cytoplasm] + Melitose [cytoplasm]
   Genes: (Annotated_BL225C.CDS.13384 and Annotated_BL225C.CDS.13383 and Annotated_BL225C.CDS.13382 and Annotated_BL225C.CDS.13381) or False

169. I-erythritol ABC transport
   Phycite [extracellular] + H2O [cytoplasm] + ATP [cytoplasm] → H+ [cytoplasm] + Phosphate [cytoplasm] + ADP [cytoplasm] + Phycite [cytoplasm]
   Genes: (smc01624 and smc01625 and smc01626 and smc01627 and smc01628) or (smc01624 and smc01625 and smc01626 and smc01627 and smc01628)

170. N-Acetyl-D-mannosamine transport via diffusion
   N-Acetyl-D-mannosamine [extracellular] → N-Acetyl-D-mannosamine [cytoplasm]

171. D-lysine transport via diffusion
   D-Lysine [extracellular] → D-Lysine [cytoplasm]

172. D-sorbitol ABC transport
   Sorbitol [extracellular] + H2O [cytoplasm] + ATP [cytoplasm] → H+ [cytoplasm] + Phosphate [cytoplasm] + ADP [cytoplasm] + Sorbitol [cytoplasm]
   Genes: (smc01624 and smc01625 and smc01626 and smc01627 and smc01628) or (smc01624 and smc01625 and smc01626 and smc01627 and smc01628)

173. D-tagatose ABC transport
   D-Tagatose [extracellular] + H2O [cytoplasm] + ATP [cytoplasm] → H+ [cytoplasm] + Phosphate [cytoplasm] + ADP [cytoplasm] + D-Tagatose [cytoplasm]
   Genes: ((Annotated_BL225C.CDS.10867 and Annotated_BL225C.CDS.10868 and Annotated_BL225C.CDS.10869 and Annotated_BL225C.CDS.10870) or (Annotated_BL225C.CDS.13682 and Annotated_BL225C.CDS.13681 and Annotated_BL225C.CDS.13680) or (Annotated_BL225C.CDS.12445 and Annotated_BL225C.CDS.12444 and Annotated_BL225C.CDS.12443)) or False

174. Ethylamine transport via diffusion
   Ethylamine [extracellular] → Ethylamine [cytoplasm]

175. Trigonelline ABC transport
   Gynesine [extracellular] + H2O [cytoplasm] + ATP [cytoplasm] → H+ [cytoplasm] + Phosphate [cytoplasm] + ADP [cytoplasm] + Gynesine [cytoplasm]
   Genes: (Annotated_BL225C.CDS.11516 and Annotated_BL225C.CDS.11517 and Annotated_BL225C.CDS.11518 and Annotated_BL225C.CDS.11519) or False

176. L-fucose ABC transport
   L-Fucose [extracellular] + H2O [cytoplasm] + ATP [cytoplasm] → H+ [cytoplasm] + Phosphate [cytoplasm] + ADP [cytoplasm] + L-Fucose [cytoplasm]
   Genes: ((smc02774 and smc02773 and smc02772) or (Annotated_BL225C.CDS.12704 and Annotated_BL225C.CDS.12703 and Annotated_BL225C.CDS.12702 and Annotated_BL225C.CDS.12701) or (Annotated_BL225C.CDS.12949 and Annotated_BL225C.CDS.12948 and Annotated_BL225C.CDS.12947) or (Annotated_BL225C.CDS.11042 and Annotated_BL225C.CDS.11043 and Annotated_BL225C.CDS.11044 and Annotated_BL225C.CDS.11045)) or ((smc02774 and smc02773 and smc02772))

177. (R)-3-hydroxybutyric acid transport via diffusion
   (R)-3-Hydroxybutanoate [extracellular] → (R)-3-Hydroxybutanoate [cytoplasm]

178. N-Acetyl-D-Galactosamine transport via diffusion
   N-Acetyl-D-chondrosamine [extracellular] → N-Acetyl-D-chondrosamine [cytoplasm]

179. trans-4-hydroxy-L-proline ABC transport
   trans-4-Hydroxy-L-proline [extracellular] + H2O [cytoplasm] + ATP [cytoplasm] → H+ [cytoplasm] + Phosphate [cytoplasm] + ADP [cytoplasm] + trans-4-Hydroxy-L-proline [cytoplasm]
   Genes: (Annotated_BL225C.CDS.13118 and Annotated_BL225C.CDS.13117 and Annotated_BL225C.CDS.13116 and Annotated_BL225C.CDS.13115) or False

180. Salicin ABC transport
   Salicin [extracellular] + H2O [cytoplasm] + ATP [cytoplasm] → H+ [cytoplasm] + Phosphate [cytoplasm] + Salicin [cytoplasm] + ADP [cytoplasm]
   Genes: (smc04256 and smc04257 and smc04258 and smc04259) or (smc04256 and smc04257 and smc04258 and smc04259)

181. Stachyose transport via diffusion
   Stachyose [extracellular] → Stachyose [cytoplasm]

182. Dulcitol ABC transport
   Dulcose [extracellular] + H2O [cytoplasm] + ATP [cytoplasm] → H+ [cytoplasm] + Phosphate [cytoplasm] + ADP [cytoplasm] + Dulcose [cytoplasm]
   Genes: ((smc01496 and smc01497 and smc01498 and smc01499) or (Annotated_BL225C.CDS.12445 and Annotated_BL225C.CDS.12444 and Annotated_BL225C.CDS.12443)) or ((smc01496 and smc01497 and smc01498 and smc01499))

183. Palatinose ABC transport
   Palatinose [extracellular] + H2O [cytoplasm] + ATP [cytoplasm] → H+ [cytoplasm] + Phosphate [cytoplasm] + ADP [cytoplasm] + Palatinose [cytoplasm]
   Genes: (Annotated_BL225C.CDS.13062 and Annotated_BL225C.CDS.13061 and Annotated_BL225C.CDS.13060 and Annotated_BL225C.CDS.13059) or False

184. Xanthosine transport via diffusion
   Xanthosine [extracellular] → Xanthosine [cytoplasm]

185. L-Pyroglutamic Acid transport via diffusion
   5-Oxoproline [extracellular] → 5-Oxoproline [cytoplasm]

186. D-arabitol transport via diffusion
   D-Lyxitol [extracellular] → D-Lyxitol [cytoplasm]

187. D-galactosamine ABC transport
   D-Chondrosamine [extracellular] + H2O [cytoplasm] + ATP [cytoplasm] → H+ [cytoplasm] + Phosphate [cytoplasm] + ADP [cytoplasm] + D-Chondrosamine [cytoplasm]
   Genes: ((Annotated_BL225C.CDS.12674 and Annotated_BL225C.CDS.12673 and Annotated_BL225C.CDS.12672 and Annotated_BL225C.CDS.12671) or (Annotated_BL225C.CDS.12668 and Annotated_BL225C.CDS.12665 and Annotated_BL225C.CDS.12664 and Annotated_BL225C.CDS.12663)) or False

188. 6-Aminocaproic acid transport via diffusion
   Epsilcapramine [extracellular] → Epsilcapramine [cytoplasm]

189. cis-4-hydroxy-D-proline ABC transport
   cis-4-Hydroxy-D-proline [extracellular] + H2O [cytoplasm] + ATP [cytoplasm] → H+ [cytoplasm] + Phosphate [cytoplasm] + ADP [cytoplasm] + cis-4-Hydroxy-D-proline [cytoplasm]
   Genes: (Annotated_BL225C.CDS.13118 and Annotated_BL225C.CDS.13117 and Annotated_BL225C.CDS.13116 and Annotated_BL225C.CDS.13115) or False

190. Mannosamine transport via diffusion
   D-Mannosamine [extracellular] → D-Mannosamine [cytoplasm]

191. Methyl beta-D-galactopyranoside ABC transport
   Methyl beta-D-galactoside [extracellular] + H2O [cytoplasm] + ATP [cytoplasm] → H+ [cytoplasm] + Phosphate [cytoplasm] + ADP [cytoplasm] + Methyl beta-D-galactoside [cytoplasm]
   Genes: ((Annotated_BL225C.CDS.12345 and Annotated_BL225C.CDS.12344 and Annotated_BL225C.CDS.12343) or (Annotated_BL225C.CDS.13375 and Annotated_BL225C.CDS.13374 and Annotated_BL225C.CDS.13373 and Annotated_BL225C.CDS.13371)) or False

192. Phenylethylamine transport via diffusion
   Phenethylamine [extracellular] → Phenethylamine [cytoplasm]

193. D-melibiose ABC transport
   Melibiose [extracellular] + H2O [cytoplasm] + ATP [cytoplasm] → H+ [cytoplasm] + Phosphate [cytoplasm] + ADP [cytoplasm] + Melibiose [cytoplasm]
   Genes: (Annotated_BL225C.CDS.13384 and Annotated_BL225C.CDS.13383 and Annotated_BL225C.CDS.13382 and Annotated_BL225C.CDS.13381) or False

194. Acetamide transport via diffusion
   Acetamide [extracellular] → Acetamide [cytoplasm]

195. Psicose ABC transport
   D-Psicose [extracellular] + H2O [cytoplasm] + ATP [cytoplasm] → H+ [cytoplasm] + Phosphate [cytoplasm] + ADP [cytoplasm] + D-Psicose [cytoplasm]
   Genes: (Annotated_BL225C.CDS.12914 and Annotated_BL225C.CDS.12913 and Annotated_BL225C.CDS.12912 and Annotated_BL225C.CDS.12911) or False

196. Biuret transport via diffusion
   Biuret [extracellular] → Biuret [cytoplasm]

197. Lactulose ABC transport
   Lactulose [extracellular] + H2O [cytoplasm] + ATP [cytoplasm] → H+ [cytoplasm] + Phosphate [cytoplasm] + ADP [cytoplasm] + Lactulose [cytoplasm]
   Genes: ((Annotated_BL225C.CDS.12345 and Annotated_BL225C.CDS.12344 and Annotated_BL225C.CDS.12343) or (Annotated_BL225C.CDS.13375 and Annotated_BL225C.CDS.13374 and Annotated_BL225C.CDS.13373 and Annotated_BL225C.CDS.13371)) or False

198. Gentiobiose ABC transport
   Gentiobiose [extracellular] + H2O [cytoplasm] + ATP [cytoplasm] → H+ [cytoplasm] + Phosphate [cytoplasm] + Gentiobiose [cytoplasm] + ADP [cytoplasm]
   Genes: (smc04256 and smc04257 and smc04258 and smc04259) or (smc04256 and smc04257 and smc04258 and smc04259)

199. Dextrin ABC transport
   Dextrin [extracellular] + H2O [cytoplasm] + ATP [cytoplasm] → H+ [cytoplasm] + Phosphate [cytoplasm] + ADP [cytoplasm] + Dextrin [cytoplasm]
   Genes: (smc04393 and smc04394 and smc04395 and smc04396) or (smc04393 and smc04394 and smc04395 and smc04396)

200. Pectin transport via diffusion
   Pectin [extracellular] → Pectin [cytoplasm]

201. b-Methyl-D-Glucoside transport via diffusion
   b-Methyl-D-Glucoside [extracellular] → b-Methyl-D-Glucoside [cytoplasm]

202. Laminarin transport via diffusion
   Laminarin [extracellular] → Laminarin [cytoplasm]

203. Adonitol ABC transport
   Ribitol [extracellular] + H2O [cytoplasm] + ATP [cytoplasm] → H+ [cytoplasm] + Phosphate [cytoplasm] + ADP [cytoplasm] + Ribitol [cytoplasm]
   Genes: (smc01624 and smc01625 and smc01626 and smc01627 and smc01628) or (smc01624 and smc01625 and smc01626 and smc01627 and smc01628)

204. L-arabitol ABC transport
   L-Lyxitol [extracellular] + H2O [cytoplasm] + ATP [cytoplasm] → H+ [cytoplasm] + Phosphate [cytoplasm] + ADP [cytoplasm] + L-Lyxitol [cytoplasm]
   Genes: (smc01624 and smc01625 and smc01626 and smc01627 and smc01628) or (smc01624 and smc01625 and smc01626 and smc01627 and smc01628)

205. D-proline ABC transport
   D-Proline [extracellular] + H2O [cytoplasm] + ATP [cytoplasm] → H+ [cytoplasm] + Phosphate [cytoplasm] + ADP [cytoplasm] + D-Proline [cytoplasm]
   Genes: (Annotated_BL225C.CDS.13118 and Annotated_BL225C.CDS.13117 and Annotated_BL225C.CDS.13116 and Annotated_BL225C.CDS.13115) or False

206. L-Ectoine ABC transport
   Ectoine [extracellular] + H2O [cytoplasm] + ATP [cytoplasm] → H+ [cytoplasm] + Phosphate [cytoplasm] + ADP [cytoplasm] + Ectoine [cytoplasm]
   Genes: (Annotated_BL225C.CDS.12960 and Annotated_BL225C.CDS.12959 and Annotated_BL225C.CDS.12958 and Annotated_BL225C.CDS.12957) or False

207. Hydroxyectoine ABC transport
   5-Hydroxyectoine [extracellular] + H2O [cytoplasm] + ATP [cytoplasm] → H+ [cytoplasm] + Phosphate [cytoplasm] + ADP [cytoplasm] + 5-Hydroxyectoine [cytoplasm]
   Genes: (Annotated_BL225C.CDS.12960 and Annotated_BL225C.CDS.12959 and Annotated_BL225C.CDS.12958 and Annotated_BL225C.CDS.12957) or False

208. L-rhamnose ABC transport
   L-Rhamnose [extracellular] + H2O [cytoplasm] + ATP [cytoplasm] → H+ [cytoplasm] + Phosphate [cytoplasm] + ADP [cytoplasm] + L-Rhamnose [cytoplasm]
   Genes: (smc02324 and smc02325 and smc03000 and smc03001 and smc03003) or (smc02324 and smc02325 and smc03000 and smc03001 and smc03003)

209. 2-aminoethylphosphonate ABC transport
   Ciliatine [extracellular] + H2O [cytoplasm] + ATP [cytoplasm] → H+ [cytoplasm] + Phosphate [cytoplasm] + ADP [cytoplasm] + Ciliatine [cytoplasm]
   Genes: ((Annotated_BL225C.CDS.12547 and Annotated_BL225C.CDS.12548 and Annotated_BL225C.CDS.12549 and Annotated_BL225C.CDS.12550) or unknown genes

210. N2 gas transport by diffusion
   N2 [extracellular] ⇌ N2 [cytoplasm]

211. cob(I)alamine transport by diffusion
   Cbl [extracellular] ⇌ Cbl [cytoplasm]

212. Homocitrate ABC transport
   Homocitrate [extracellular] + H2O [cytoplasm] + ATP [cytoplasm] → H+ [cytoplasm] + Phosphate [cytoplasm] + ADP [cytoplasm] + Homocitrate [cytoplasm]
   Genes: unknown gene

213. H2 diffusion out
   H2 [cytoplasm] → H2 [extracellular]

214. Manganese-ABC transport, EC 3.6.3.35, 3.A.1.15.-, 7.2.2.c
   Mn2+ [extracellular] + H2O [cytoplasm] + ATP [cytoplasm] → Mn2+ [cytoplasm] + H+ [cytoplasm] + Phosphate [cytoplasm] + ADP [cytoplasm]
   Genes: (smc02508 and smc02507 and smc02509 and smc02506) or ((smc02508 and smc02507 and smc02509 and smc02506))

215. manganese (Mn+2) transport out via proton antiport (periplasm)
   H+ [extracellular] + Mn2+ [cytoplasm] ⇌ Mn2+ [extracellular] + H+ [cytoplasm]
   Genes: smc02724 or smc02724

216. Zinc-ABC transport, EC 3.A.1.15.-, 7.2.2.s
   Zn2+ [extracellular] + H2O [cytoplasm] + ATP [cytoplasm] → Zn2+ [cytoplasm] + H+ [cytoplasm] + Phosphate [cytoplasm] + ADP [cytoplasm]
   Genes: (smc04244 and smc04245 and smc04243) or ((smc04244 and smc04245 and smc04243))

217. ZN2t4
   H+ [extracellular] + K+ [extracellular] + Zn2+ [cytoplasm] ⇌ Zn2+ [extracellular] + K+ [cytoplasm] + H+ [cytoplasm]
   Genes: smc04167 or (smc04167)

218. D-Ribose ABC transport, EC 3.6.3.17
   D-Ribose [extracellular] + H2O [cytoplasm] + ATP [cytoplasm] → H+ [cytoplasm] + Phosphate [cytoplasm] + ADP [cytoplasm] + D-Ribose [cytoplasm]
   Genes: ((Annotated_BL225C.CDS.13071 or Annotated_BL225C.CDS.12474 or Annotated_BL225C.CDS.13036) and (Annotated_BL225C.CDS.11794 or Annotated_BL225C.CDS.13356 or Annotated_BL225C.CDS.12889 or Annotated_BL225C.CDS.10726 or Annotated_BL225C.CDS.12254 or Annotated_BL225C.CDS.12475 or Annotated_BL225C.CDS.13509 or Annotated_BL225C.CDS.11083 or Annotated_BL225C.CDS.13034 or Annotated_BL225C.CDS.12893 or Annotated_BL225C.CDS.13554) and (Annotated_BL225C.CDS.12912 or Annotated_BL225C.CDS.13508 or smc02452 or Annotated_BL225C.CDS.13033 or Annotated_BL225C.CDS.11043 or smc02031 or Annotated_BL225C.CDS.11795 or smc03814 or Annotated_BL225C.CDS.11084 or Annotated_BL225C.CDS.13069 or Annotated_BL225C.CDS.13249 or Annotated_BL225C.CDS.10725 or Annotated_BL225C.CDS.13751 or Annotated_BL225C.CDS.6411 or Annotated_BL225C.CDS.13555 or Annotated_BL225C.CDS.12255 or smc02019 or Annotated_BL225C.CDS.12345 or Annotated_BL225C.CDS.12477)) or False

219. D-ribose transport out via ABC system, EC 3.A.1.2.-
   H2O [cytoplasm] + ATP [cytoplasm] + D-Ribose [cytoplasm] → D-Ribose [extracellular] + H+ [cytoplasm] + Phosphate [cytoplasm] + ADP [cytoplasm]
   Genes: ((Annotated_BL225C.CDS.13071 or Annotated_BL225C.CDS.12474 or Annotated_BL225C.CDS.13036) and (Annotated_BL225C.CDS.11794 or Annotated_BL225C.CDS.13356 or Annotated_BL225C.CDS.12889 or Annotated_BL225C.CDS.10726 or Annotated_BL225C.CDS.12254 or Annotated_BL225C.CDS.12475 or Annotated_BL225C.CDS.13509 or Annotated_BL225C.CDS.11083 or Annotated_BL225C.CDS.13034 or Annotated_BL225C.CDS.12893 or Annotated_BL225C.CDS.13554) and (Annotated_BL225C.CDS.12912 or Annotated_BL225C.CDS.13508 or smc02452 or Annotated_BL225C.CDS.13033 or Annotated_BL225C.CDS.11043 or smc02031 or Annotated_BL225C.CDS.11795 or smc03814 or Annotated_BL225C.CDS.11084 or Annotated_BL225C.CDS.13069 or Annotated_BL225C.CDS.13249 or Annotated_BL225C.CDS.10725 or Annotated_BL225C.CDS.13751 or Annotated_BL225C.CDS.6411 or Annotated_BL225C.CDS.13555 or Annotated_BL225C.CDS.12255 or smc02019 or Annotated_BL225C.CDS.12345 or Annotated_BL225C.CDS.12477)) or False

220. LYSt3r
   H+ [extracellular] + L-Lysine [cytoplasm] ⇌ L-Lysine [extracellular] + H+ [cytoplasm]
   Genes: smc01425 or (smc01425)

221. L-lysine ABC transport, EC 3.6.3.21
   L-Lysine [extracellular] + H2O [cytoplasm] + ATP [cytoplasm] → H+ [cytoplasm] + Phosphate [cytoplasm] + ADP [cytoplasm] + L-Lysine [cytoplasm]
   Genes: (Annotated_BL225C.CDS.10985 and Annotated_BL225C.CDS.10986 and Annotated_BL225C.CDS.10987 and Annotated_BL225C.CDS.10988 and Annotated_BL225C.CDS.10989) or False

222. Copper export via ATPase, EC 3.6.3.-, 3.6.3.4, 3.A.3.-.-
   H2O [cytoplasm] + ATP [cytoplasm] + Cu2+ [cytoplasm] → Cu2+ [extracellular] + H+ [cytoplasm] + Phosphate [cytoplasm] + ADP [cytoplasm]
   Genes: (Annotated_BL225C.CDS.11264) or ((Annotated_BL225C.CDS.11503 or Annotated_BL225C.CDS.10634 or Annotated_BL225C.CDS.11502))

223. Copper transport via ABC system
   Cu2+ [extracellular] + H2O [cytoplasm] + ATP [cytoplasm] → H+ [cytoplasm] + Phosphate [cytoplasm] + ADP [cytoplasm] + Cu2+ [cytoplasm]
   Genes: (Annotated_BL225C.CDS.11264) or ((Annotated_BL225C.CDS.11503 or Annotated_BL225C.CDS.10634 or Annotated_BL225C.CDS.11502))

224. L-ornithine ABC transport, EC 3.6.3.21
   Ornithine [extracellular] + H2O [cytoplasm] + ATP [cytoplasm] → H+ [cytoplasm] + Phosphate [cytoplasm] + ADP [cytoplasm] + Ornithine [cytoplasm]
   Genes: (smc02118 and smc02119 and smc02120 and smc02121) or (smc02118 and smc02119 and smc02120 and smc02121)

225. arginine/ornithine antiporter
   L-Arginine [extracellular] + Ornithine [cytoplasm] ⇌ Ornithine [extracellular] + L-Arginine [cytoplasm]
   Genes: (Annotated_BL225C.CDS.12106 or Annotated_BL225C.CDS.12107) or False

226. cobalt transport in/out via permease (no H+)
   Co2+ [cytoplasm] ⇌ Co2+ [extracellular]
   Genes: (smc00874 or smc00399) or ((smc00874 or smc00399) or (Annotated_BL225C.CDS.10803 or Annotated_BL225C.CDS.4643))

227. Cobalt ABC transport
   Co2+ [extracellular] + H2O [cytoplasm] + ATP [cytoplasm] → Co2+ [cytoplasm] + H+ [cytoplasm] + Phosphate [cytoplasm] + ADP [cytoplasm]
   Genes: (Annotated_BL225C.CDS.13316 and Annotated_BL225C.CDS.13315 and Annotated_BL225C.CDS.13314) or False

Subsystem: Transport